One subsystem of Path2Models BMID000000140288, a genome-scale metabolic model of Mesorhizobium sp. (strain BNC1): 27 reactions and 29 genes.
The model assigns no subsystems; reactions are grouped by the KEGG pathway of their KEGG reaction, so a group may be only a fragment of its pathway. Arrows are two-way because the pipeline did not curate directions.

1. 5,10-Methylenetetrahydrofolate:dUMP C-methyltransferase, EC 2.1.1.45
   (6R)-5,10-methylenetetrahydrofolate + dUMP <-> dTMP + dihydrofolate(2-)  (intracellular)
   Genes: Meso_1751 or MetaCyc_GI09_1778_MONOMER

2. 5,6,7,8-tetrahydrofolate:NAD+ oxidoreductase, EC 1.5.1.3
   H(+) + NADH(2-) + dihydrofolate(2-) <-> (6S)-5,6,7,8-tetrahydrofolate + NAD(+)  (intracellular)
   Genes: Meso_1750

3. dihydrofolate:NAD+ oxidoreductase, EC 1.5.1.3
   H(+) + NADH(2-) + folate <-> dihydrofolate(2-) + NAD(+)  (intracellular)
   Genes: Meso_1750

4. 5,6,7,8-tetrahydrofolate:NADP+ oxidoreductase, EC 1.5.1.3
   H(+) + dihydrofolate(2-) + NADPH <-> NADP(+) + (6S)-5,6,7,8-tetrahydrofolate  (intracellular)
   Genes: Meso_1750 or MetaCyc_GI09_1777_MONOMER

5. dihydrofolate:NADP+ oxidoreductase, EC 1.5.1.3
   H(+) + NADPH + folate <-> dihydrofolate(2-) + NADP(+)  (intracellular)
   Genes: Meso_1750

6. 5-methyltetrahydrofolate:NADP+ oxidoreductase, EC 1.5.1.20, 1.7.99.5
   H(+) + (6R)-5,10-methylenetetrahydrofolate + NADPH <-> 5-methyltetrahydrofolate(2-) + NADP(+)  (intracellular)
   Genes: Meso_2028

7. 5-Methyltetrahydrofolate:L-homocysteine S-methyltransferase, EC 2.1.1.13, 2.1.1.14
   L-methionine zwitterion + (6S)-5,6,7,8-tetrahydrofolate <-> homocysteine zwitterion + 5-methyltetrahydrofolate(2-)  (intracellular)
   Genes: Meso_0328 or Meso_2698 or Meso_2701 or MetaCyc_GI09_333_MONOMER

8. 5-methyltetrahydrofolate:NAD+ oxidoreductase, EC 1.5.1.20
   H(+) + NADH(2-) + (6R)-5,10-methylenetetrahydrofolate <-> 5-methyltetrahydrofolate(2-) + NAD(+)  (intracellular)
   Genes: Meso_2028 or MetaCyc_GI09_2063_MONOMER

9. 5-methyltetrahydrofolate:ferredoxin oxidoreductase, EC 1.5.7.1
   2 H(+) + 2 reduced ferredoxin + (6R)-5,10-methylenetetrahydrofolate <-> 2 oxidized ferredoxin + 5-methyltetrahydrofolate(2-)  (intracellular)
   Genes: Meso_2028 or MetaCyc_GI09_2063_MONOMER

10. Trimethylsulfonium:tetrahydrofolate N-methyltransferase, EC 2.1.1.19
   H(+) + 5-methyltetrahydrofolate(2-) + dimethyl sulfide <-> trimethylsulfonium + (6S)-5,6,7,8-tetrahydrofolate  (intracellular)

11. 10-Formyltetrahydrofolate:5'-phosphoribosylglycinamide formyltransferase, EC 2.1.2.2
   H(+) + N(2)-formyl-N(1)-(5-phospho-D-ribosyl)glycinamide(2-) + (6S)-5,6,7,8-tetrahydrofolate <-> 10-formyltetrahydrofolate(2-) + N(1)-(5-phospho-D-ribosyl)glycinamide(1-)  (intracellular)
   Genes: Meso_1967 or Meso_2204 or Meso_3420 or MetaCyc_GI09_2001_MONOMER

12. 10-Formyltetrahydrofolate:5'-phosphoribosyl-5-amino-4-imidazolecarboxamide formyltransferase, EC 2.1.2.3
   10-formyltetrahydrofolate(2-) + 5-amino-1-(5-phospho-D-ribosyl)imidazole-4-carboxamide(2-) <-> 5-formamido-1-(5-phospho-D-ribosyl)imidazole-4-carboxamide(2-) + (6S)-5,6,7,8-tetrahydrofolate  (intracellular)
   Genes: Meso_3420 or Meso_1967 or Meso_2204 or MetaCyc_GI09_3480_MONOMER

13. 5,10-Methylenetetrahydrofolate:glycine hydroxymethyltransferase, EC 2.1.2.1
   (6R)-5,10-methylenetetrahydrofolate + H2O + glycine <-> L-serine + (6S)-5,6,7,8-tetrahydrofolate  (intracellular)
   Genes: Meso_1134 or Meso_4270 or Meso_1018 or Meso_4268 or MetaCyc_GI09_1152_MONOMER or MetaCyc_GI09_4342_MONOMER

14. S-aminomethyldihydrolipoylprotein:(6S)-tetrahydrofolate aminomethyltransferase (ammonia-forming), EC 2.1.2.10
   NH4(+) + dihydrolipoylprotein + (6R)-5,10-methylenetetrahydrofolate <-> (6S)-5,6,7,8-tetrahydrofolate + S(8)-aminomethyldihydrolipoylprotein  (intracellular)
   Genes: Meso_1018 or Meso_4268 or Meso_1134 or Meso_4270

15. 10-Formyltetrahydrofolate amidohydrolase, EC 3.5.1.10
   H2O + 10-formyltetrahydrofolate(2-) <-> H(+) + formate + (6S)-5,6,7,8-tetrahydrofolate  (intracellular)
   Genes: Meso_0452 or MetaCyc_GI09_458_MONOMER

16. Formate:tetrahydrofolate ligase (ADP-forming), EC 3.5.4.9, 6.3.4.3
   ATP + formate + (6S)-5,6,7,8-tetrahydrofolate <-> 10-formyltetrahydrofolate(2-) + ADP + phosphate  (intracellular)
   Genes: Meso_2204 or Meso_1967 or Meso_3420 or MetaCyc_GI09_2241_MONOMER

17. 5,10-Methenyltetrahydrofolate 5-hydrolase (decyclizing), EC 3.5.4.9, 6.3.4.3
   H2O + (6R)-5,10-methenyltetrahydrofolate <-> H(+) + 10-formyltetrahydrofolate(2-)  (intracellular)
   Genes: Meso_0152 or MetaCyc_GI09_155_MONOMER

18. 10-Formyltetrahydrofolate:L-methionyl-tRNA N-formyltransferase, EC 2.1.2.9
   (6S)-5,6,7,8-tetrahydrofolate + N-formylmethionyl-tRNA(fMet) <-> 10-formyltetrahydrofolate(2-) + Met-tRNA(Met)  (intracellular)
   Genes: Meso_0393

19. R04326, EC 2.1.2.2
   H2O + N(1)-(5-phospho-D-ribosyl)glycinamide(1-) + (6R)-5,10-methenyltetrahydrofolate <-> 2 H(+) + N(2)-formyl-N(1)-(5-phospho-D-ribosyl)glycinamide(2-) + (6S)-5,6,7,8-tetrahydrofolate  (intracellular)
   Genes: Meso_1967

20. 5,6,7,8-tetrahydrofolate:NAD+ oxidoreductase, EC 1.5.1.3
   2 H(+) + 2 NADH(2-) + folate <-> (6S)-5,6,7,8-tetrahydrofolate + 2 NAD(+)  (intracellular)
   Genes: Meso_1750

21. 5,10-methylenetetrahydrofolate:NAD+ oxidoreductase, EC 1.5.1.15, 1.5.1.5
   (6R)-5,10-methylenetetrahydrofolate + NAD(+) <-> NADH(2-) + (6R)-5,10-methenyltetrahydrofolate  (intracellular)
   Genes: Meso_0152 or MetaCyc_GI09_155_MONOMER

22. 5,10-methylenetetrahydrofolate:NADP+ oxidoreductase, EC 1.5.1.5
   (6R)-5,10-methylenetetrahydrofolate + NADP(+) <-> (6R)-5,10-methenyltetrahydrofolate + NADPH  (intracellular)
   Genes: Meso_0152 or MetaCyc_GI09_155_MONOMER

23. 5-Formyltetrahydrofolate cyclo-ligase (ADP-forming), EC 6.3.3.2
   H(+) + ATP + 5-Formyltetrahydrofolate <-> H(+) + (6R)-5,10-methenyltetrahydrofolate + ADP + phosphate  (intracellular)
   Genes: Meso_3196

24. S-Aminomethyldihydrolipoylprotein:(6S)-tetrahydrofolate aminomethyltransferase (ammonia-forming), EC 2.1.2.10
   H2O + (6R)-5,10-methenyltetrahydrofolate <-> H(+) + 5-Formyltetrahydrofolate  (intracellular)
   Genes: Meso_1018 or Meso_4268

25. 5,6,7,8-tetrahydrofolate:NADP+ oxidoreductase, EC 1.5.1.3
   2 H(+) + 2 NADPH + folate <-> 2 NADP(+) + (6S)-5,6,7,8-tetrahydrofolate  (intracellular)
   Genes: Meso_1750

26. 5-Formiminotetrahydrofolate:L-glutamate N-formiminotransferase, EC 2.1.2.5, 4.3.1.4
   L-glutamate + 5-formimidoyltetrahydrofolate(2-) <-> N-formimidoyl-L-glutamate(1-) + (6S)-5,6,7,8-tetrahydrofolate  (intracellular)
   Genes: Meso_2984

27. 5,10-Methylenetetrahydrofolate:D-alanine 2-hydroxymethyltransferase, EC 2.1.2.7
   D-alanine zwitterion + (6R)-5,10-methylenetetrahydrofolate + H2O <-> 2-methylserine zwitterion + (6S)-5,6,7,8-tetrahydrofolate  (intracellular)
   Genes: Meso_1018 or Meso_1134 or Meso_4268 or Meso_4270

Genes: Meso_1967, Meso_2204, Meso_3420, MetaCyc_GI09_2001_MONOMER, MetaCyc_GI09_3480_MONOMER, Meso_1751, MetaCyc_GI09_1778_MONOMER, Meso_1134, Meso_4270, Meso_1018, Meso_4268, MetaCyc_GI09_1152_MONOMER, MetaCyc_GI09_4342_MONOMER, Meso_0328, Meso_2698, Meso_2701, MetaCyc_GI09_333_MONOMER, Meso_0452, MetaCyc_GI09_458_MONOMER, Meso_1750, MetaCyc_GI09_1777_MONOMER, Meso_2028, MetaCyc_GI09_2063_MONOMER, Meso_0152, MetaCyc_GI09_155_MONOMER, Meso_3196, Meso_0393, MetaCyc_GI09_2241_MONOMER, Meso_2984

Subsystem: One carbon pool by folate